S64_minglc_871_04-11-2021 (andreas-wagner-uzh/community-assembly-2022): Tyrosine metabolism
Organism: an organism or community that the file does not name
11 reactions.
The model file names no subsystems; reactions are grouped by the subsystem or pathway that their identifiers have in BiGG, VMH, KEGG or MetaCyc, so a group may be only a fragment of its pathway.

reaction | equation | compartment | EC | gene rule | PMID
R00729: L-Tyrosine:oxygen oxidoreductase (deaminating) | H2O + O2 + L-Tyrosine → NH3 + H2O2 + p-hydroxyphenylpyruvate | cytosol | - | - | -
R03338: 4-Hydroxyphenyllactate:NADP+ oxidoreductase | NADP + HPL ⇌ NADPH + H+ + p-hydroxyphenylpyruvate | cytosol | - | - | -
R03341: 4-hydroxyphenylpyruvate carboxy-lyase | p-hydroxyphenylpyruvate → CO2 + 4-Hydroxyphenylacetaldehyde | cytosol | - | - | -
R01364: 4-Fumarylacetoacetate fumarylhydrola | H2O + Fumarylacetoacetate → fum + acac | cytosol | - | - | -
R04883: 3,4-Dihydroxymandelaldehyde:NADP+ oxidoreductase | H2O + NADP + 3,4-Dihydroxymandelaldehyde ⇌ NADPH + H+ + Dihydroxymandelic acid | cytosol | - | - | -
R02516: 4-hydroxyphenylacetate,NADPH:oxygen oxidoreductase (1-hydroxylating) | NADPH + O2 + H+ + 4-Hydroxyphenylacetate → H2O + NADP + Homogentisate | cytosol | - | - | -
R02518: rxn01824 | NADPH + O2 + Homogentisate → H2O + NADP + CO2 + H+ + Gentisate aldehyde | cytosol | - | - | -
R02657: rxn01920 | H2O + O2 + Gentisate aldehyde → H2O2 + Gentisate | cytosol | - | - | -
R04419: 5-Carboxymethyl-2-hydroxymuconic-semialdehyde:NADP+ oxidoreductase | H2O + NADP + 5-Carboxymethyl-2-hydroxymuconic semialdehyde ⇌ NADPH + H+ + 5-Carboxymethyl-2-hydroxymuconate | cytosol | - | - | -
R01815: L-Tyrosine,tetrahydrobiopterin:oxygen oxidoreductase | O2 + L-Tyrosine + Tetrahydrobiopterin → H2O + Dihydrobiopterin + L-Dopa | cytosol | - | - | -
R02080: 3-Hydroxy-L-tyrosine carboxy-lyase | L-Dopa → CO2 + dopa | cytosol | - | - | -